Valine, leucine, and isoleucine metabolism in Homo sapiens
Subsystem of BT_549_Zielinski_2017_core (PhysiCelldFBA/dfba_sbml_models), a genome-scale metabolic model of Homo sapiens. It holds 21 reactions and 22 genes.
The model file names no subsystems; reactions are grouped by the subsystem or pathway that their identifiers have in BiGG, VMH, KEGG or MetaCyc, so a group may be only a fragment of its pathway.

1. isoleucine transaminase, EC 2.6.1.42
   2-Oxoglutarate + L-Isoleucine <=> (S)-3-Methyl-2-oxopentanoate + L-Glutamate  (cytosol)
   Genes: BCAT1

2. leucine transaminase, EC 2.6.1.42, 2.6.1.6, 2.6.1.67
   2-Oxoglutarate + L-Leucine <=> 4-Methyl-2-oxopentanoate + L-Glutamate  (cytosol)
   Genes: BCAT1

3. valine transaminase, EC 2.6.1.42, 2.6.1.6
   2-Oxoglutarate + L-Valine <=> 3-Methyl-2-oxobutanoate + L-Glutamate  (cytosol)
   Genes: BCAT1

4. 2-oxoisovalerate dehydrogenase (acylating; 4-methyl-2-oxopentaoate), mitochondrial, EC 1.2.1, 1.2.1.25
   4-Methyl-2-oxopentanoate + CoA + NAD+ => CO2 + Isovaleryl-CoA + NADH  (mitochondrion)
   Genes: (BCKDHA and BCKDHB and DBT and DLD) or (BCKDHA and BCKDHB and DBT and DLD)

5. acyl-CoA dehydrogenase (isovaleryl-CoA), mitochondrial, EC 1.3.8.4, 1.3.8.7, 1.3.99.10
   FAD + Isovaleryl-CoA => 3-Methylbut-2-enoyl-CoA + FADH2  (mitochondrion)
   Genes: IVD

6. methylcrotonoyl-CoA carboxylase, mitochondrial, EC 6.4.1.4
   3-Methylbut-2-enoyl-CoA + ATP + Bicarbonate <=> 3-Methylglutaconyl-CoA + ADP + H+ + Phosphate  (mitochondrion)
   Genes: MCCC1 and MCCC2

7. methylglutaconyl-CoA hydratase (reversible), mitochondrial, EC 4.2.1.18
   3-Methylglutaconyl-CoA + H2O <=> Hydroxymethylglutaryl-CoA  (mitochondrion)
   Genes: AUH

8. 2-oxoisovalerate dehydrogenase (acylating; 3-methyl-2-oxobutanoate), mitochondrial, EC 1.2.1.25
   3-Methyl-2-oxobutanoate + CoA + NAD+ => CO2 + Isobutyryl-CoA + NADH  (mitochondrion)
   Genes: (BCKDHA and BCKDHB and DBT and DLD) or (BCKDHA and BCKDHB and DBT and DLD)

9. acyl-CoA dehydrogenase (isobutyryl-CoA), mitochondrial, EC 1.3.8, 1.3.99.3
   FAD + Isobutyryl-CoA => 2-Methylprop-2-enoyl-CoA + FADH2  (mitochondrion)
   Genes: ACADM or ACAD8

10. 3-hydroxyacyl-CoA dehydratase (3-hydroxyisobutyryl-CoA) (mitochondria), EC 4.2.1.17
   2-Methylprop-2-enoyl-CoA + H2O <=> (S)-3-Hydroxyisobutyryl-CoA  (mitochondrion)
   Genes: ECHS1 or (HADHA and HADHB)

11. 3-hydroxyisobutyryl-CoA hydrolase, mitochondrial, EC 3.1.2.4
   (S)-3-Hydroxyisobutyryl-CoA + H2O => 3-Hydroxy-2-methylpropanoate + CoA + H+  (mitochondrion)

12. 3-hydroxyisobutyrate dehydrogenase, mitochondrial, EC 1.1.1.31
   3-Hydroxy-2-methylpropanoate + NAD+ <=> 2-Methyl-3-oxopropanoate + H+ + NADH  (mitochondrion)
   Genes: HIBADH

13. malonate-semialdehyde dehydrogenase (acetylating), mitochondrial, EC 1.2.1.18
   2-Methyl-3-oxopropanoate + CoA + NAD+ => H+ + (R)-Methylmalonyl-CoA + NADH  (mitochondrion)

14. methylmalonyl-CoA epimerase/racemase, EC 5.1.99.1
   (R)-Methylmalonyl-CoA <=> (S)-Methylmalonyl-CoA  (mitochondrion)
   Genes: MCEE

15. methylmalonyl-CoA mutase, EC 5.4.99.2
   (R)-Methylmalonyl-CoA <=> Succinyl-CoA  (mitochondrion)
   Genes: MMUT

16. 2-oxoisovalerate dehydrogenase (acylating; 3-methyl-2-oxopentanoate), mitochondrial, EC 1.2.1, 1.2.1.25
   (S)-3-Methyl-2-oxopentanoate + CoA + NAD+ => 2-Methylbutanoyl-CoA + CO2 + NADH  (mitochondrion)
   Genes: (BCKDHA and BCKDHB and DBT and DLD) or (BCKDHA and BCKDHB and DBT and DLD)

17. acyl-CoA dehydrogenase (2-methylbutanoyl-CoA), mitochondrial, EC 1.3.99.3
   2-Methylbutanoyl-CoA + FAD => trans-2-Methylbut-2-enoyl-CoA + FADH2  (mitochondrion)
   Genes: ACADSB or ACADM

18. 2-Methylprop-2-enoyl-CoA (2-Methylbut-2-enoyl-CoA), mitochondrial, EC 4.2.1.17
   trans-2-Methylbut-2-enoyl-CoA + H2O <=> (S)-3-Hydroxy-2-methylbutyryl-CoA  (mitochondrion)
   Genes: ECHS1 or (HADHA and HADHB)

19. 3-hydroxyacyl-CoA dehydrogenase (2-Methylacetoacetyl-CoA), mitochondrial, EC 1.1.1.178, 1.1.1.35
   (S)-3-Hydroxy-2-methylbutyryl-CoA + NAD+ <=> 2-Methyl-3-acetoacetyl-CoA + H+ + NADH  (mitochondrion)
   Genes: HSD17B10

20. acetyl-CoA C-acetyltransferase, mitochondrial, EC 2.3.1.16, 2.3.1.9
   2-Methyl-3-acetoacetyl-CoA + CoA <=> Acetyl-CoA + Propanoyl-CoA  (mitochondrion)
   Genes: ACAT1

21. Propionyl-CoA carboxylase, mitochondrial, EC 6.4.1.3
   ATP + Bicarbonate + Propanoyl-CoA => ADP + H+ + (S)-Methylmalonyl-CoA + Phosphate  (mitochondrion)
   Genes: PCCA and PCCB

Genes: ACAT1, ACADSB, ACADM, IVD, ACAD8, ECHS1, HADHA, HADHB, HSD17B10, HIBADH, BCAT1, MCCC1, MCCC2, AUH, MCEE, MMUT, BCKDHA, BCKDHB, DBT, DLD, PCCA, PCCB